Organism: Saccharomyces cerevisiae S288C
Source: YMDB

## Reactions of these enzymes among the pathway's metabolites
1. PA(12:0/16:0) + Hydrogen Ion + Cytidine triphosphate => Pyrophosphate + CDP-DG(12:0/16:0); enzyme: Phosphatidate cytidylyltransferase (CDS1), Phosphatidate cytidylyltransferase, mitochondrial (TAM41)
2. CDP-DG(12:0/16:0) + Glycerol 3-phosphate => PGP(16:0/16:0) + Hydrogen Ion + Cytidine monophosphate; enzyme: CDP-diacylglycerol--glycerol-3-phosphate 3-phosphatidyltransferase (PGS1)
3. PGP(16:0/16:0) + water => phosphate + PG(16:0/16:0); enzyme: Phosphatidylglycerophosphatase GEP4, mitochondrial (GEP4)
4. PG(16:0/16:0) + CDP-DG(16:1(11Z)/28:1(11Z)) => Cytidine monophosphate + Hydrogen Ion + CL(12:0/16:0/16:1(11Z)/28:1(11Z)); enzyme: Cardiolipin synthase (CRD1)
5. CL(12:0/16:0/16:1(11Z)/28:1(11Z)) => 1-MLCL(0:0/16:0/16:0/16:0); enzyme: Cld1p (N1P9W4)
6. 2-MLCL(16:0/16:0/16:0/0:0) => CL(12:0/16:0/16:1(11Z)/28:1(11Z)); enzyme: Taz1p (N1NWI7)

## Proteins
Probable 1-acyl-sn-glycerol-3-phosphate acyltransferase (SLC1, YDL052C, P33333); Glycerol-3-phosphate O-acyltransferase 1 (GPT1, YBL011W, P32784); Glycerol-3-phosphate O-acyltransferase 2 (GPT2, YKR067W, P36148); Lysophospholipid acyltransferase (ALE1, YOR175C, Q08548); CDP-diacylglycerol--glycerol-3-phosphate 3-phosphatidyltransferase (PGS1, YCL004W, P25578); Phosphatidate cytidylyltransferase (CDS1, YBR029C, P38221); Cardiolipin synthase (CRD1, YDL142C, Q07560); Lipase 5 (TGL5, YOR081C, Q12043); Lipase 4 (TGL4, YKR089C, P36165); Phosphatidylglycerophosphatase GEP4, mitochondrial (GEP4, YHR100C, P38812); Taz1p (N1NWI7); Cld1p (N1P9W4); Mitochondrial distribution and morphology protein 35 (MDM35, YKL053C-A, O60200); Mitochondrial distribution and morphology protein 10 (MDM10, YAL010C, P18409); Maintenance of mitochondrial morphology protein 1 (MMM1, YLL006W, P41800); Mitochondrial distribution and morphology protein 34 (MDM34, YGL219C, P53083); Phosphatidate cytidylyltransferase, mitochondrial (TAM41, YGR046W, P53230); Protein UPS1, mitochondrial (UPS1, YLR193C, Q05776); Lysophosphatidic acid:oleoyl-CoA acyltransferase 1 (LOA1, YPR139C, Q06508); Mitochondrial distribution and morphology protein 12 (MDM12, YOL009C, Q92328)

## Metabolites
Coenzyme A; Glycerol 3-phosphate; Pyrophosphate; LPA(16:0/0:0); Cytidine triphosphate; Palmityl-CoA; Dihydroxyacetone phosphate; Cytidine monophosphate; NADPH; NADP; hexadec-2-enoyl-CoA; palmitoyl-CoA; hydron; water; phosphate; PA(12:0/16:0); PA(16:0/16:1(9Z)); CL(12:0/16:0/16:1(11Z)/28:1(11Z)); 1-MLCL(0:0/16:0/16:0/16:0); 2-MLCL(16:0/16:0/16:0/0:0); CDP-DG(12:0/16:0); CDP-DG(16:1(11Z)/28:1(11Z)); PGP(16:0/16:0); PG(16:0/16:0); Glycerone phosphate

Pathway: Cardiolipin Biosynthesis CL(12:0/16:0/16:1(11Z)/28:1(11Z)) (PW007191)